# Metabolic pathways - Pseudomonas sp. NyZ201 (part 3 of 6)
KEGG pathway psny01100
Organism: Pseudomonas sp. NyZ201 (Prokaryotes > Bacteria > other Gammaproteobacteria > Pseudomonas)
Derived from the reference map by orthology, which does not show that the pathway is active here.
Only part of this genome's gene assignments is listed here.

UDP-GalNAcA biosynthesis, UDP-GlcNAc => UDP-GalNAcA (module M01036, complete in this genome)
Step 2: UDP-N-acetyl-2-amino-2-deoxy-D-glucuronate <=> UDP-N-acetyl-D-galactosaminuronic acid (R08706, EC 5.1.3.45). Catalysed by UDP-N-acetylglucosamine/UDP-N-acetyl-alpha-D-glucosaminouronate 4-epimerase: ACPFMA_07480.
Step 3: From the substrate of step 1: UDP-N-acetyl-alpha-D-glucosamine <=> UDP-N-acetyl-D-galactosamine (R00418, EC 5.1.3.7). Catalysed by UDP-N-acetylglucosamine/UDP-N-acetyl-alpha-D-glucosaminouronate 4-epimerase: ACPFMA_07480.
Step 4: UDP-N-acetyl-D-galactosamine <=> UDP-N-acetyl-D-galactosaminuronic acid. UDP-N-acetyl-D-galactosamine + 2 NAD+ + H2O <=> UDP-N-acetyl-D-galactosaminuronic acid + 2 NADH + 2 H+ (R06894, EC 1.1.1.-). Catalysed by UDP-N-acetyl-D-glucosamine/UDP-N-acetyl-D-galactosamine dehydrogenase: tviB.

Serine biosynthesis, glycerate-3P => serine (module M00020, complete in this genome)
Step 1: 3-Phospho-D-glycerate <=> 3-Phosphonooxypyruvate. 3-Phospho-D-glycerate + NAD+ <=> 3-Phosphonooxypyruvate + NADH + H+ (R01513, EC 1.1.1.95). Catalysed by D-3-phosphoglycerate dehydrogenase / 2-oxoglutarate reductase: serA (ACPFMA_01205), ACPFMA_17185.
Step 2: 3-Phosphonooxypyruvate <=> O-Phospho-L-serine. O-Phospho-L-serine + 2-Oxoglutarate <=> 3-Phosphonooxypyruvate + L-Glutamate (R04173, EC 2.6.1.52). Catalysed by phosphoserine aminotransferase: serC.
Step 3: O-Phospho-L-serine <=> L-Serine. O-Phospho-L-serine + H2O <=> L-Serine + Orthophosphate (R00582, EC 3.1.3.3). Catalysed by phosphoserine phosphatase: serB (ACPFMA_26180); phosphoserine / homoserine phosphotransferase: thrH (ACPFMA_09290).

Tryptophan biosynthesis, chorismate => tryptophan (module M00023, complete in this genome)
Step 1: Chorismate <=> Anthranilate. Chorismate + Ammonia <=> Anthranilate + Pyruvate + H2O (R00985, EC 4.1.3.27). Catalysed by anthranilate synthase component I: trpE (ACPFMA_02685). Alternatively: Chorismate + L-Glutamine <=> Anthranilate + Pyruvate + L-Glutamate (R00986, EC 4.1.3.27). Catalysed by anthranilate synthase component I: trpE.
Step 2: Anthranilate <=> N-(5-Phospho-D-ribosyl)anthranilate. Reaction R01073.
Step 3: N-(5-Phospho-D-ribosyl)anthranilate <=> 1-(2-Carboxyphenylamino)-1-deoxy-D-ribulose 5-phosphate. Reaction R03509.
Step 4: 1-(2-Carboxyphenylamino)-1-deoxy-D-ribulose 5-phosphate <=> Indoleglycerol phosphate. Reaction R03508.
Step 5: Indoleglycerol phosphate <=> L-Tryptophan. L-Serine + Indoleglycerol phosphate <=> L-Tryptophan + D-Glyceraldehyde 3-phosphate + H2O (R02722, EC 4.2.1.20). Catalysed by tryptophan synthase alpha chain: trpA (ACPFMA_00150).

Phenylalanine biosynthesis, chorismate => phenylpyruvate => phenylalanine (module M00024, complete in this genome)
Step 1: Chorismate <=> Prephenate (R01715, EC 5.4.99.5). Catalysed by chorismate mutase / prephenate dehydratase: pheA (ACPFMA_07440).
Step 2: Prephenate <=> Phenylpyruvate. Prephenate <=> Phenylpyruvate + H2O + CO2 (R01373, EC 4.2.1.51). Catalysed by chorismate mutase / prephenate dehydratase: pheA.
Step 3: Phenylpyruvate <=> L-Phenylalanine. L-Phenylalanine + 2-Oxoglutarate <=> Phenylpyruvate + L-Glutamate (R00694, EC 2.6.1.57, 2.6.1.9). Catalysed by histidinol-phosphate aminotransferase: hisC; aromatic-amino-acid transaminase: ACPFMA_08115.

Adenine ribonucleotide biosynthesis, IMP => ADP,ATP (module M00049, complete in this genome)
Step 1: IMP <=> N6-(1,2-Dicarboxyethyl)-AMP. Reaction R01135.
Step 2: N6-(1,2-Dicarboxyethyl)-AMP <=> AMP. N6-(1,2-Dicarboxyethyl)-AMP <=> Fumarate + AMP (R01083, EC 4.3.2.2). Catalysed by adenylosuccinate lyase: purB.
Step 3: AMP <=> ADP. ATP + AMP <=> 2 ADP (R00127, EC 2.7.4.3). Catalysed by adenylate kinase: adk (ACPFMA_22830).
Step 4: ADP <=> ATP. ATP + NDP <=> ADP + Nucleoside triphosphate (R00331, EC 2.7.4.6). Catalysed by nucleoside-diphosphate kinase: ndk.

Histidine degradation, histidine => N-formiminoglutamate => glutamate (module M00045, complete in this genome)
Step 1: L-Histidine <=> Urocanate. Reaction R01168.
Step 2: Urocanate <=> 4-Imidazolone-5-propanoate. 4-Imidazolone-5-propanoate <=> Urocanate + H2O (R02914, EC 4.2.1.49). Catalysed by urocanate hydratase: hutU (ACPFMA_26835).
Step 3: 4-Imidazolone-5-propanoate <=> N-Formimino-L-glutamate. 4-Imidazolone-5-propanoate + H2O <=> N-Formimino-L-glutamate (R02288, EC 3.5.2.7). Catalysed by imidazolonepropionase: hutI (ACPFMA_26805).
Step 4: N-Formimino-L-glutamate <=> N-Formyl-L-glutamate. Reaction R02286.
Step 5: N-Formyl-L-glutamate <=> L-Glutamate. N-Formyl-L-glutamate + H2O <=> Formate + L-Glutamate (R00525, EC 3.5.1.68). Catalysed by N-formylglutamate deformylase: hutG (ACPFMA_26800).

Pentose phosphate pathway, non-oxidative phase, fructose-6P => ribose-5P (module M00007, complete in this genome)
Step 1: D-Fructose 6-phosphate + D-Glyceraldehyde 3-phosphate <=> D-Erythrose 4-phosphate + D-Xylulose 5-phosphate. Reaction R01067.
Step 2: D-Erythrose 4-phosphate + D-Fructose 6-phosphate <=> Sedoheptulose 7-phosphate + D-Glyceraldehyde 3-phosphate. Sedoheptulose 7-phosphate + D-Glyceraldehyde 3-phosphate <=> D-Erythrose 4-phosphate + D-Fructose 6-phosphate (R08575, EC 2.2.1.2). Catalysed by transaldolase: tal (ACPFMA_09025).
Step 3: Sedoheptulose 7-phosphate + D-Glyceraldehyde 3-phosphate <=> D-Ribose 5-phosphate + D-Xylulose 5-phosphate. Reaction R01641.
Step 4: D-Xylulose 5-phosphate <=> D-Ribulose 5-phosphate. D-Ribulose 5-phosphate <=> D-Xylulose 5-phosphate (R01529, EC 5.1.3.1). Catalysed by ribulose-phosphate 3-epimerase: rpe (ACPFMA_02675).
Step 5: D-Ribulose 5-phosphate <=> D-Ribose 5-phosphate. D-Ribose 5-phosphate <=> D-Ribulose 5-phosphate (R01056, EC 5.3.1.6). Catalysed by ribose 5-phosphate isomerase A: rpiA (ACPFMA_01230).

Entner-Doudoroff pathway, glucose-6P => glyceraldehyde-3P + pyruvate (module M00008, complete in this genome)
Step 1: beta-D-Glucose 6-phosphate <=> D-Glucono-1,5-lactone 6-phosphate. beta-D-Glucose 6-phosphate + NADP+ <=> D-Glucono-1,5-lactone 6-phosphate + NADPH + H+ (R02736, EC 1.1.1.363, 1.1.1.49). Catalysed by glucose-6-phosphate 1-dehydrogenase: zwf (ACPFMA_14390), zwf (ACPFMA_23370), zwf (ACPFMA_28400).
Step 2: D-Glucono-1,5-lactone 6-phosphate <=> 6-Phospho-D-gluconate. D-Glucono-1,5-lactone 6-phosphate + H2O <=> 6-Phospho-D-gluconate (R02035, EC 3.1.1.31). Catalysed by 6-phosphogluconolactonase: pgl (ACPFMA_23365); 6-phosphogluconolactonase: ACPFMA_10835, ACPFMA_21870.
Step 3: 6-Phospho-D-gluconate <=> 2-Dehydro-3-deoxy-6-phospho-D-gluconate. 6-Phospho-D-gluconate <=> 2-Dehydro-3-deoxy-6-phospho-D-gluconate + H2O (R02036, EC 4.2.1.12). Catalysed by phosphogluconate dehydratase: edd (ACPFMA_23420).
Step 4: 2-Dehydro-3-deoxy-6-phospho-D-gluconate <=> D-Glyceraldehyde 3-phosphate + Pyruvate. Reaction R05605.

CMP-KDO biosynthesis, ribulose-5P => CMP-KDO (module M00063, complete in this genome)
Step 1: D-Ribulose 5-phosphate <=> D-Arabinose 5-phosphate. Reaction R01530.
Step 2: D-Arabinose 5-phosphate <=> 3-Deoxy-D-manno-octulosonate 8-phosphate. 3-Deoxy-D-manno-octulosonate 8-phosphate + Orthophosphate <=> Phosphoenolpyruvate + D-Arabinose 5-phosphate + H2O (R03254, EC 2.5.1.55). Catalysed by 2-dehydro-3-deoxyphosphooctonate aldolase (KDO 8-P synthase): kdsA (ACPFMA_22575).
Step 3: 3-Deoxy-D-manno-octulosonate 8-phosphate <=> 3-Deoxy-D-manno-octulosonate. Reaction R03350.
Step 4: 3-Deoxy-D-manno-octulosonate <=> CMP-3-deoxy-D-manno-octulosonate. CTP + 3-Deoxy-D-manno-octulosonate <=> Diphosphate + CMP-3-deoxy-D-manno-octulosonate (R03351, EC 2.7.7.38). Catalysed by 3-deoxy-manno-octulosonate cytidylyltransferase (CMP-KDO synthetase): kdsB (ACPFMA_07990).

Glutathione biosynthesis, glutamate => glutathione (module M00118, complete in this genome)
Step 1: L-Glutamate <=> gamma-L-Glutamyl-L-cysteine. ATP + L-Glutamate + L-Cysteine <=> ADP + Orthophosphate + gamma-L-Glutamyl-L-cysteine (R00894, EC 6.3.2.2). Catalysed by glutamate---cysteine ligase: gshA (ACPFMA_27635).
Step 2: gamma-L-Glutamyl-L-cysteine <=> Glutathione. ATP + gamma-L-Glutamyl-L-cysteine + Glycine <=> ADP + Orthophosphate + Glutathione (R00497, EC 6.3.2.3). Catalysed by glutathione synthase: gshB (ACPFMA_26625).

Proline biosynthesis, glutamate => proline (module M00015, complete in this genome)
Step 1: L-Glutamate <=> L-Glutamyl 5-phosphate. ATP + L-Glutamate <=> ADP + L-Glutamyl 5-phosphate (R00239, EC 2.7.2.11). Catalysed by glutamate 5-kinase: proB (ACPFMA_24990).
Step 2: L-Glutamyl 5-phosphate <=> L-Glutamate 5-semialdehyde. Reaction R03313.
Step 3: L-Glutamate 5-semialdehyde <=> (S)-1-Pyrroline-5-carboxylate. L-Glutamate 5-semialdehyde <=> (S)-1-Pyrroline-5-carboxylate + H2O (R03314). Non-enzymatic.
Step 4: (S)-1-Pyrroline-5-carboxylate <=> L-Proline. L-Proline + NADP+ <=> (S)-1-Pyrroline-5-carboxylate + NADPH + H+ (R01251, EC 1.5.1.2). Catalysed by pyrroline-5-carboxylate reductase: proC (ACPFMA_01495), proC (ACPFMA_12110).

Assimilatory sulfate reduction, sulfate => H2S (module M00176, complete in this genome)
Step 1: Sulfate <=> Adenylyl sulfate. ATP + Sulfate <=> Diphosphate + Adenylyl sulfate (R00529, EC 2.7.7.4). Catalysed by bifunctional enzyme CysN/CysC: cysN (ACPFMA_05165); sulfate adenylyltransferase subunit 2: cysD (ACPFMA_05160).
Step 2: Adenylyl sulfate <=> 3'-Phosphoadenylyl sulfate. ATP + Adenylyl sulfate <=> ADP + 3'-Phosphoadenylyl sulfate (R00509, EC 2.7.1.25). Catalysed by bifunctional enzyme CysN/CysC: cysN.
Step 3: 3'-Phosphoadenylyl sulfate <=> Sulfite. Reaction R02021.
Step 4: Sulfite <=> Hydrogen sulfide. Reaction R00858 or R00859.

UDP-Glc biosynthesis, Glc => UDP-Glc (module M00549, complete in this genome)
Step 1: alpha-D-Glucose <=> alpha-D-Glucose 6-phosphate. Reaction R01786 or R02189.
Step 2: alpha-D-Glucose 6-phosphate <=> D-Glucose 1-phosphate. D-Glucose 1-phosphate <=> alpha-D-Glucose 6-phosphate (R00959, EC 5.4.2.2). Catalysed by phosphoglucomutase: pgm (ACPFMA_13540).
Step 3: D-Glucose 1-phosphate <=> UDP-glucose. UTP + D-Glucose 1-phosphate <=> Diphosphate + UDP-glucose (R00289, EC 2.7.7.9). Catalysed by UTP--glucose-1-phosphate uridylyltransferase: galU (ACPFMA_16430).

Proline degradation, proline => glutamate (module M00970, complete in this genome)
Step 1: L-Proline <=> (S)-1-Pyrroline-5-carboxylate. L-Proline + Quinone <=> (S)-1-Pyrroline-5-carboxylate + Hydroquinone (R01253, EC 1.5.5.2). Catalysed by RHH-type transcriptional regulator, proline utilization regulon repressor / proline dehydrogenase / delta 1-pyrroline-5-carboxylate dehydrogenase: putA (ACPFMA_26400).
Step 2: (S)-1-Pyrroline-5-carboxylate <=> L-Glutamate 5-semialdehyde. L-Glutamate 5-semialdehyde <=> (S)-1-Pyrroline-5-carboxylate + H2O (R03314). Non-enzymatic.
Step 3: L-Glutamate 5-semialdehyde <=> L-Glutamate. L-Glutamate 5-semialdehyde + NADP+ + H2O <=> L-Glutamate + NADPH + H+ (R13148, EC 1.2.1.88). Catalysed by RHH-type transcriptional regulator, proline utilization regulon repressor / proline dehydrogenase / delta 1-pyrroline-5-carboxylate dehydrogenase: putA.

Pentose phosphate pathway (Pentose phosphate cycle) (module M00004, partly present)
Step 1: beta-D-Glucose 6-phosphate <=> D-Glucono-1,5-lactone 6-phosphate. Reaction R02736 (zwf), as in step 1 of module M00008. Alternatively: beta-D-Glucose 6-phosphate + NAD+ <=> D-Glucono-1,5-lactone 6-phosphate + NADH + H+ (R10907, EC 1.1.1.363). Catalysed by glucose-6-phosphate 1-dehydrogenase: zwf.
Step 2: D-Glucono-1,5-lactone 6-phosphate <=> 6-Phospho-D-gluconate. Reaction R02035 (pgl, ACPFMA_10835, ACPFMA_21870), as in step 2 of module M00008.
Step 3: 6-Phospho-D-gluconate <=> D-Ribulose 5-phosphate. Reaction R01528 or R10221.
Step 4: D-Ribulose 5-phosphate <=> D-Xylulose 5-phosphate. Reaction R01529 (rpe), as in step 4 of module M00007.
Step 5: From the product of step 3: D-Ribulose 5-phosphate <=> D-Ribose 5-phosphate. Reaction R01056 (rpiA), as in step 5 of module M00007.
Step 6: D-Ribose 5-phosphate + D-Xylulose 5-phosphate <=> Sedoheptulose 7-phosphate + D-Glyceraldehyde 3-phosphate. Reaction R01641.
Step 7: Sedoheptulose 7-phosphate + D-Glyceraldehyde 3-phosphate <=> D-Erythrose 4-phosphate + D-Fructose 6-phosphate. Reaction R08575 (tal), as in step 2 of module M00007.
Step 8: D-Erythrose 4-phosphate + D-Xylulose 5-phosphate <=> D-Fructose 6-phosphate + D-Glyceraldehyde 3-phosphate. Reaction R01067.
Step 9: D-Fructose 6-phosphate <=> alpha-D-Glucose 6-phosphate. alpha-D-Glucose 6-phosphate <=> D-Fructose 6-phosphate (R13199, EC 5.3.1.9). Catalysed by glucose-6-phosphate isomerase: pgi (ACPFMA_04170).
Step 10: alpha-D-Glucose 6-phosphate <=> beta-D-Glucose 6-phosphate (R02739, EC 5.3.1.9). Catalysed by glucose-6-phosphate isomerase: pgi.

Cobalamin biosynthesis, aerobic, uroporphyrinogen III => precorrin 2 => cobyrinate a,c-diamide (module M00925, partly present)
Step 1: Uroporphyrinogen III <=> Precorrin 2. 2 S-Adenosyl-L-methionine + Uroporphyrinogen III <=> 2 S-Adenosyl-L-homocysteine + Precorrin 2 (R03194, EC 2.1.1.107). Catalysed by uroporphyrin-III C-methyltransferase / precorrin-2 dehydrogenase / sirohydrochlorin ferrochelatase: cysG (ACPFMA_10345).
Step 2: Precorrin 2 <=> Precorrin 3A. S-Adenosyl-L-methionine + Precorrin 2 <=> S-Adenosyl-L-homocysteine + Precorrin 3A + H+ (R03948, EC 2.1.1.130). Catalysed by precorrin-2/cobalt-factor-2 C20-methyltransferase: ACPFMA_25785.
Step 3: Precorrin 3A <=> Precorrin 3B. Precorrin 3A + Oxygen + NADH + H+ <=> Precorrin 3B + NAD+ + H2O (R05217, EC 1.14.13.83). Catalysed by precorrin-3B synthase: cobG (ACPFMA_25795).
Step 4: Precorrin 3B <=> Precorrin 4. S-Adenosyl-L-methionine + Precorrin 3B <=> S-Adenosyl-L-homocysteine + Precorrin 4 (R05180, EC 2.1.1.131). Catalysed by cobalt-precorrin 5A hydrolase / cobalt-factor III methyltransferase / precorrin-3B C17-methyltransferase: cobJ (ACPFMA_25780).
Step 5: Precorrin 4 <=> Precorrin 5. S-Adenosyl-L-methionine + Precorrin 4 <=> S-Adenosyl-L-homocysteine + Precorrin 5 (R05181, EC 2.1.1.133). Catalysed by precorrin-4/cobalt-precorrin-4 C11-methyltransferase: cobM (ACPFMA_15170).
Step 6: Precorrin 5 <=> Precorrin 6X. Precorrin 6X + Acetate + S-Adenosyl-L-homocysteine <=> Precorrin 5 + S-Adenosyl-L-methionine + H2O (R05219, EC 2.1.1.152). Catalysed by precorrin-6A synthase: cobF (ACPFMA_16635).
Step 7: Precorrin 6X <=> Precorrin 6Y. Reaction R05150.
Step 8: Precorrin 6Y <=> Precorrin 8X. 2 S-Adenosyl-L-methionine + Precorrin 6Y <=> 2 S-Adenosyl-L-homocysteine + Precorrin 8X + CO2 (R05149, EC 2.1.1.132). Catalysed by precorrin-6B C5,15-methyltransferase / cobalt-precorrin-6B C5,C15-methyltransferase: cbiE (ACPFMA_25800).
Step 9: Precorrin 8X <=> Hydrogenobyrinate (R05177, EC 5.4.99.61). Catalysed by precorrin-8X/cobalt-precorrin-8 methylmutase: ACPFMA_25790.
Step 10: Hydrogenobyrinate <=> Hydrogenobyrinate a,c diamide. Reaction R05224.
Step 11: Hydrogenobyrinate a,c diamide <=> Cob(II)yrinate a,c diamide. Reaction R05227.

KDO2-lipid A biosynthesis, Raetz pathway, LpxL-LpxM type (module M00060, partly present)
Step 1: UDP-N-acetyl-alpha-D-glucosamine <=> UDP-3-O-(3-hydroxytetradecanoyl)-N-acetylglucosamine. (3R)-3-Hydroxytetradecanoyl-[acyl-carrier protein] + UDP-N-acetyl-alpha-D-glucosamine <=> Acyl-carrier protein + UDP-3-O-(3-hydroxytetradecanoyl)-N-acetylglucosamine (R04567, EC 2.3.1.129). Catalysed by UDP-N-acetylglucosamine acyltransferase: lpxA (ACPFMA_22610).
Step 2: UDP-3-O-(3-hydroxytetradecanoyl)-N-acetylglucosamine <=> UDP-3-O-(3-hydroxytetradecanoyl)-D-glucosamine. UDP-3-O-(3-hydroxytetradecanoyl)-N-acetylglucosamine + H2O <=> UDP-3-O-(3-hydroxytetradecanoyl)-D-glucosamine + Acetate (R04587, EC 3.5.1.108). Catalysed by UDP-3-O-[3-hydroxymyristoyl] N-acetylglucosamine deacetylase: lpxC (ACPFMA_05360).
Step 3: UDP-3-O-(3-hydroxytetradecanoyl)-D-glucosamine <=> UDP-2,3-bis(3-hydroxytetradecanoyl)glucosamine. UDP-3-O-(3-hydroxytetradecanoyl)-D-glucosamine + (3R)-3-Hydroxytetradecanoyl-[acyl-carrier protein] <=> UDP-2,3-bis(3-hydroxytetradecanoyl)glucosamine + Acyl-carrier protein (R04550, EC 2.3.1.191). Catalysed by UDP-3-O-[3-hydroxymyristoyl] glucosamine N-acyltransferase: lpxD (ACPFMA_22620).
Step 4: UDP-2,3-bis(3-hydroxytetradecanoyl)glucosamine <=> Lipid X. Reaction R04549.
Step 5: UDP-2,3-bis(3-hydroxytetradecanoyl)glucosamine + Lipid X <=> Lipid A disaccharide. UDP-2,3-bis(3-hydroxytetradecanoyl)glucosamine + Lipid X <=> UDP + Lipid A disaccharide (R04606, EC 2.4.1.182). Catalysed by lipid-A-disaccharide synthase: lpxB (ACPFMA_22605).
Step 6: Lipid A disaccharide <=> 2,3,2'3'-Tetrakis(3-hydroxytetradecanoyl)-D-glucosaminyl-1,6-beta-D-glucosamine 1,4'-bisphosphate. ATP + Lipid A disaccharide <=> ADP + 2,3,2'3'-Tetrakis(3-hydroxytetradecanoyl)-D-glucosaminyl-1,6-beta-D-glucosamine 1,4'-bisphosphate (R04657, EC 2.7.1.130). Catalysed by tetraacyldisaccharide 4'-kinase: lpxK (ACPFMA_07980).
Step 7: 2,3,2'3'-Tetrakis(3-hydroxytetradecanoyl)-D-glucosaminyl-1,6-beta-D-glucosamine 1,4'-bisphosphate <=> 3-Deoxy-D-manno-octulosonyl-lipid IV(A). 2,3,2'3'-Tetrakis(3-hydroxytetradecanoyl)-D-glucosaminyl-1,6-beta-D-glucosamine 1,4'-bisphosphate + CMP-3-deoxy-D-manno-octulosonate <=> 3-Deoxy-D-manno-octulosonyl-lipid IV(A) + CMP (R04658, EC 2.4.99.12). Catalysed by 3-deoxy-D-manno-octulosonic-acid transferase: waaA (ACPFMA_26300).
Step 8: 3-Deoxy-D-manno-octulosonyl-lipid IV(A) <=> KDO2-lipid IVA. 3-Deoxy-D-manno-octulosonyl-lipid IV(A) + CMP-3-deoxy-D-manno-octulosonate <=> KDO2-lipid IVA + CMP (R05074, EC 2.4.99.13). Catalysed by 3-deoxy-D-manno-octulosonic-acid transferase: waaA.
Step 9: KDO2-lipid IVA <=> Lauroyl-KDO2-lipid IV(A). Reaction R05146.
Step 10: Lauroyl-KDO2-lipid IV(A) <=> KDO2-lipid A. Reaction R05075.

Thiamine biosynthesis, prokaryotes, AIR (+ DXP/glycine) => TMP/TPP (module M00895, partly present)
Step 1: Sulfur-carrier protein <=> Adenylyl-[sulfur-carrier protein]. Reaction R07459.
Step 2: Adenylyl-[sulfur-carrier protein] <=> Thiocarboxy-[sulfur-carrier protein]. [Enzyme]-S-sulfanylcysteine + Adenylyl-[sulfur-carrier protein] + Reduced acceptor <=> AMP + Thiocarboxy-[sulfur-carrier protein] + [Enzyme]-cysteine + Acceptor (R07461, EC 2.8.1.4). Catalysed by tRNA uracil 4-sulfurtransferase: thiI (ACPFMA_26890).
Step 3: New starting compound: Glycine <=> Iminoglycine. Glycine + Oxygen <=> Iminoglycine + Hydrogen peroxide (R07463, EC 1.4.3.19). Catalysed by glycine oxidase: thiO (ACPFMA_04420).
Step 4: 1-Deoxy-D-xylulose 5-phosphate + Iminoglycine + Thiocarboxy-[sulfur-carrier protein] <=> 2-[(2R,5Z)-2-Carboxy-4-methylthiazol-5(2H)-ylidene]ethyl phosphate. 1-Deoxy-D-xylulose 5-phosphate + Iminoglycine + Thiocarboxy-[sulfur-carrier protein] <=> 2-[(2R,5Z)-2-Carboxy-4-methylthiazol-5(2H)-ylidene]ethyl phosphate + Sulfur-carrier protein + 2 H2O (R10247, EC 2.8.1.10). Catalysed by thiazole synthase: ACPFMA_01450.
Step 5: 2-[(2R,5Z)-2-Carboxy-4-methylthiazol-5(2H)-ylidene]ethyl phosphate <=> 2-(2-Carboxy-4-methylthiazol-5-yl)ethyl phosphate. Reaction R09977.
Step 6: New starting compound: Aminoimidazole ribotide <=> 4-Amino-2-methyl-5-(phosphooxymethyl)pyrimidine. Aminoimidazole ribotide + S-Adenosyl-L-methionine <=> 4-Amino-2-methyl-5-(phosphooxymethyl)pyrimidine + 5'-Deoxyadenosine + L-Methionine + Formate + CO (R03472, EC 4.1.99.17). Catalysed by phosphomethylpyrimidine synthase: thiC (ACPFMA_26290).
Step 7: 4-Amino-2-methyl-5-(phosphooxymethyl)pyrimidine <=> 4-Amino-5-hydroxymethyl-2-methylpyrimidine diphosphate. ATP + 4-Amino-2-methyl-5-(phosphooxymethyl)pyrimidine <=> ADP + 4-Amino-5-hydroxymethyl-2-methylpyrimidine diphosphate (R04509, EC 2.7.4.7). Catalysed by hydroxymethylpyrimidine/phosphomethylpyrimidine kinase: ACPFMA_03665.
Step 8: 4-Amino-5-hydroxymethyl-2-methylpyrimidine diphosphate + 2-(2-Carboxy-4-methylthiazol-5-yl)ethyl phosphate <=> Thiamin monophosphate. 4-Amino-5-hydroxymethyl-2-methylpyrimidine diphosphate + 2-(2-Carboxy-4-methylthiazol-5-yl)ethyl phosphate <=> Thiamin monophosphate + Diphosphate + CO2 (R10712, EC 2.5.1.3). Catalysed by thiamine-phosphate pyrophosphorylase: thiE (ACPFMA_03660).
Step 9: Thiamin monophosphate <=> Thiamin diphosphate. ATP + Thiamin monophosphate <=> ADP + Thiamin diphosphate (R00617, EC 2.7.4.16). Catalysed by thiamine-monophosphate kinase: thiL (ACPFMA_03275).

Methionine biosynthesis, aspartate => homoserine => methionine (module M00017, partly present)
Step 1: L-Aspartate <=> 4-Phospho-L-aspartate. Reaction R00480.
Step 2: 4-Phospho-L-aspartate <=> L-Aspartate 4-semialdehyde. Reaction R02291 (asd), as in step 2 of module M00016.
Step 3: L-Aspartate 4-semialdehyde <=> L-Homoserine. Reaction R01773 or R01775.
Step 4: L-Homoserine <=> O-Succinyl-L-homoserine. Succinyl-CoA + L-Homoserine <=> CoA + O-Succinyl-L-homoserine (R01777, EC 2.3.1.46). Catalysed by homoserine O-acetyltransferase/O-succinyltransferase: metX (ACPFMA_01485).
Step 5: O-Succinyl-L-homoserine <=> L-Cystathionine. Reaction R03260.
Step 6: From the product of step 3: L-Homoserine <=> O-Phospho-L-homoserine. ATP + L-Homoserine <=> ADP + O-Phospho-L-homoserine (R01771, EC 2.7.1.39). Catalysed by phosphoserine / homoserine phosphotransferase: thrH.
Step 7: O-Phospho-L-homoserine <=> L-Cystathionine. Reaction R13363.
Step 8: L-Cystathionine <=> L-Homocysteine. L-Cystathionine + H2O <=> L-Homocysteine + Ammonia + Pyruvate (R01286, EC 4.4.1.13). Catalysed by cysteine-S-conjugate beta-lyase: metC (ACPFMA_17545).
Step 9: L-Homocysteine <=> L-Methionine. 5-Methyltetrahydrofolate + L-Homocysteine <=> Tetrahydrofolate + L-Methionine (R00946, EC 2.1.1.13). Catalysed by 5-methyltetrahydrofolate--homocysteine methyltransferase: metH (ACPFMA_13700). Alternatively: 5-Methyltetrahydropteroyltri-L-glutamate + L-Homocysteine <=> Tetrahydropteroyltri-L-glutamate + L-Methionine (R04405, EC 2.1.1.14). Catalysed by 5-methyltetrahydropteroyltriglutamate--homocysteine methyltransferase: metE (ACPFMA_17250).

C5 isoprenoid biosynthesis, non-mevalonate pathway (module M00096, partly present)
Step 1: D-Glyceraldehyde 3-phosphate + Pyruvate <=> 1-Deoxy-D-xylulose 5-phosphate. Pyruvate + D-Glyceraldehyde 3-phosphate <=> 1-Deoxy-D-xylulose 5-phosphate + CO2 (R05636, EC 2.2.1.7). Catalysed by 1-deoxy-D-xylulose-5-phosphate synthase: dxs (ACPFMA_03300).
Step 2: 1-Deoxy-D-xylulose 5-phosphate <=> 2-C-Methyl-D-erythritol 4-phosphate. 2-C-Methyl-D-erythritol 4-phosphate + NADP+ <=> 1-Deoxy-D-xylulose 5-phosphate + NADPH + H+ (R05688, EC 1.1.1.267). Catalysed by 1-deoxy-D-xylulose-5-phosphate reductoisomerase: ispC (ACPFMA_22640).
Step 3: 2-C-Methyl-D-erythritol 4-phosphate <=> 4-(Cytidine 5'-diphospho)-2-C-methyl-D-erythritol. Reaction R05633.
Step 4: 4-(Cytidine 5'-diphospho)-2-C-methyl-D-erythritol <=> 2-Phospho-4-(cytidine 5'-diphospho)-2-C-methyl-D-erythritol. 4-(Cytidine 5'-diphospho)-2-C-methyl-D-erythritol + ATP <=> 2-Phospho-4-(cytidine 5'-diphospho)-2-C-methyl-D-erythritol + ADP (R05634, EC 2.7.1.148). Catalysed by 4-diphosphocytidyl-2-C-methyl-D-erythritol kinase: ispE (ACPFMA_24790).
Step 5: 2-Phospho-4-(cytidine 5'-diphospho)-2-C-methyl-D-erythritol <=> 2-C-Methyl-D-erythritol 2,4-cyclodiphosphate. 2-Phospho-4-(cytidine 5'-diphospho)-2-C-methyl-D-erythritol <=> 2-C-Methyl-D-erythritol 2,4-cyclodiphosphate + CMP (R05637, EC 4.6.1.12). Catalysed by 2-C-methyl-D-erythritol 2,4-cyclodiphosphate synthase: ispF (ACPFMA_22540).
Step 6: 2-C-Methyl-D-erythritol 2,4-cyclodiphosphate <=> 1-Hydroxy-2-methyl-2-butenyl 4-diphosphate. 2-C-Methyl-D-erythritol 2,4-cyclodiphosphate + 2 Reduced ferredoxin <=> 1-Hydroxy-2-methyl-2-butenyl 4-diphosphate + H2O + 2 Oxidized ferredoxin (R08689, EC 1.17.7.1). Catalysed by (E)-4-hydroxy-3-methylbut-2-enyl-diphosphate synthase: ispG (ACPFMA_23970). Alternatively: 1-Hydroxy-2-methyl-2-butenyl 4-diphosphate + H2O + Oxidized flavodoxin <=> 2-C-Methyl-D-erythritol 2,4-cyclodiphosphate + Reduced flavodoxin (R10859, EC 1.17.7.3). Catalysed by (E)-4-hydroxy-3-methylbut-2-enyl-diphosphate synthase: ispG.
Step 7: 1-Hydroxy-2-methyl-2-butenyl 4-diphosphate <=> Isopentenyl diphosphate. Reaction R05884.
Step 8: Isopentenyl diphosphate <=> Dimethylallyl diphosphate. Reaction R01123.

Siroheme biosynthesis, glutamyl-tRNA => siroheme (module M00846, partly present)
Step 1: L-Glutamyl-tRNA(Glu) <=> (S)-4-Amino-5-oxopentanoate. Reaction R04109 (hemA), as in step 2 of module M00121.
Step 2: (S)-4-Amino-5-oxopentanoate <=> 5-Aminolevulinate. Reaction R02272.
Step 3: 5-Aminolevulinate <=> Porphobilinogen. Reaction R00036 (hemB), as in step 4 of module M00121.
Step 4: Porphobilinogen <=> Hydroxymethylbilane. Reaction R00084 (hemC), as in step 5 of module M00121.
Step 5: Hydroxymethylbilane <=> Uroporphyrinogen III. Reaction R03165.
Step 6: Uroporphyrinogen III <=> Precorrin 2. Reaction R03194 (cysG), as in step 1 of module M00925.
Step 7: Precorrin 2 <=> Sirohydrochlorin. Precorrin 2 + NAD+ <=> Sirohydrochlorin + NADH + H+ (R03947, EC 1.3.1.76). Catalysed by uroporphyrin-III C-methyltransferase / precorrin-2 dehydrogenase / sirohydrochlorin ferrochelatase: cysG.
Step 8: Sirohydrochlorin <=> Siroheme. Siroheme + 2 H+ <=> Fe2+ + Sirohydrochlorin (R02864, EC 4.99.1.4). Catalysed by uroporphyrin-III C-methyltransferase / precorrin-2 dehydrogenase / sirohydrochlorin ferrochelatase: cysG.

Guanine ribonucleotide biosynthesis, IMP => GDP,GTP (module M00050, partly present)
Step 1: IMP <=> Xanthosine 5'-phosphate. Reaction R01130.
Step 2: Xanthosine 5'-phosphate <=> GMP. ATP + Xanthosine 5'-phosphate + Ammonia <=> AMP + Diphosphate + GMP (R01230, EC 6.3.5.2). Catalysed by GMP synthase (glutamine-hydrolysing): guaA (ACPFMA_23260). Alternatively: ATP + Xanthosine 5'-phosphate + L-Glutamine + H2O <=> AMP + Diphosphate + GMP + L-Glutamate (R01231, EC 6.3.5.2). Catalysed by GMP synthase (glutamine-hydrolysing): guaA.
Step 3: GMP <=> GDP. ATP + GMP <=> ADP + GDP (R00332, EC 2.7.4.8). Catalysed by guanylate kinase: gmk (ACPFMA_28070).
Step 4: GDP <=> GTP. ATP + GDP <=> ADP + GTP (R00330, EC 2.7.4.6). Catalysed by nucleoside-diphosphate kinase: ndk.

Deoxyribonucleotide biosynthesis, ADP/GDP/CDP/UDP => dATP/dGTP/dCTP/dUTP (module M00053, partly present)
Step 1: ADP <=> dADP. Reaction R02017.
Step 2: dADP <=> dATP. ATP + dADP <=> ADP + dATP (R01137, EC 2.7.4.6). Catalysed by nucleoside-diphosphate kinase: ndk.
Step 3: New starting compound: GDP <=> dGDP. Reaction R02019.
Step 4: dGDP <=> dGTP. ATP + dGDP <=> ADP + dGTP (R01857, EC 2.7.4.6). Catalysed by nucleoside-diphosphate kinase: ndk.
Step 5: New starting compound: CDP <=> dCDP. Reaction R02024.
Step 6: dCDP <=> dCTP. ATP + dCDP <=> ADP + dCTP (R02326, EC 2.7.4.6). Catalysed by nucleoside-diphosphate kinase: ndk.
Step 7: New starting compound: UDP <=> dUDP. Reaction R02018.
Step 8: dUDP <=> dUTP. Reaction R02331 (ndk), as in step 2 of module M00938.

Tyrosine degradation, tyrosine => homogentisate (module M00044, partly present)
Step 1: L-Tyrosine <=> 3-(4-Hydroxyphenyl)pyruvate. L-Tyrosine + 2-Oxoglutarate <=> 3-(4-Hydroxyphenyl)pyruvate + L-Glutamate (R00734, EC 2.6.1.57, 2.6.1.9). Catalysed by histidinol-phosphate aminotransferase: hisC; aromatic-amino-acid transaminase: ACPFMA_08115.
Step 2: 3-(4-Hydroxyphenyl)pyruvate <=> Homogentisate. Reaction R02521.
Step 3: Homogentisate <=> 4-Maleylacetoacetate. Homogentisate + Oxygen <=> 4-Maleylacetoacetate (R02519, EC 1.13.11.5). Catalysed by homogentisate 1,2-dioxygenase: hmgA (ACPFMA_04880).
Step 4: 4-Maleylacetoacetate <=> 4-Fumarylacetoacetate (R03181, EC 5.2.1.2). Catalysed by maleylacetoacetate isomerase: maiA (ACPFMA_04890).
Step 5: 4-Fumarylacetoacetate <=> Acetoacetate + Fumarate. Acetoacetate + Fumarate <=> 4-Fumarylacetoacetate + H2O (R01364, EC 3.7.1.2). Catalysed by fumarylacetoacetase: fahA (ACPFMA_04885).

C10-C20 isoprenoid biosynthesis, bacteria (module M00364, partly present)
Step 1: Dimethylallyl diphosphate + Isopentenyl diphosphate <=> Geranyl diphosphate. Dimethylallyl diphosphate + Isopentenyl diphosphate <=> Diphosphate + Geranyl diphosphate (R01658, EC 2.5.1.1). Catalysed by geranylgeranyl diphosphate synthase, type II: ispA (ACPFMA_03305).
Step 2: Geranyl diphosphate + Isopentenyl diphosphate <=> trans,trans-Farnesyl diphosphate. Geranyl diphosphate + Isopentenyl diphosphate <=> Diphosphate + trans,trans-Farnesyl diphosphate (R02003, EC 2.5.1.10). Catalysed by geranylgeranyl diphosphate synthase, type II: ispA.
Step 3: trans,trans-Farnesyl diphosphate + Isopentenyl diphosphate <=> Geranylgeranyl diphosphate. trans,trans-Farnesyl diphosphate + Isopentenyl diphosphate <=> Diphosphate + Geranylgeranyl diphosphate (R02061, EC 2.5.1.29). Catalysed by geranylgeranyl diphosphate synthase, type II: ispA.

Pyrimidine ribonucleotide biosynthesis, UMP => UDP/UTP,CDP/CTP (module M00052, partly present)
Step 1: UMP <=> UDP. ATP + UMP <=> ADP + UDP (R00158, EC 2.7.4.22). Catalysed by uridylate kinase: pyrH (ACPFMA_22660).
Step 2: UDP <=> UTP. ATP + UDP <=> ADP + UTP (R00156, EC 2.7.4.6). Catalysed by nucleoside-diphosphate kinase: ndk.
Step 3: UTP <=> CTP. Reaction R00571 or R00573.
Step 4: CTP <=> CDP. ATP + CDP <=> ADP + CTP (R00570, EC 2.7.4.6). Catalysed by nucleoside-diphosphate kinase: ndk.

ADP-LDmanHep biosynthesis, sedoheptulose-7P => ADP-LDmanHep (module M00064, partly present)
Step 1: Sedoheptulose 7-phosphate <=> D-glycero-beta-D-manno-Heptose 7-phosphate. Reaction R05645.
Step 2: D-glycero-beta-D-manno-Heptose 7-phosphate <=> D-glycero-beta-D-manno-Heptose 1,7-bisphosphate. ATP + D-glycero-beta-D-manno-Heptose 7-phosphate <=> ADP + D-glycero-beta-D-manno-Heptose 1,7-bisphosphate (R05646, EC 2.7.1.167). Catalysed by D-beta-D-heptose 7-phosphate kinase / D-beta-D-heptose 1-phosphate adenosyltransferase: hldE (ACPFMA_26330).
Step 3: D-glycero-beta-D-manno-Heptose 1,7-bisphosphate <=> D-glycero-beta-D-manno-Heptose 1-phosphate. D-glycero-beta-D-manno-Heptose 1,7-bisphosphate + H2O <=> D-glycero-beta-D-manno-Heptose 1-phosphate + Orthophosphate (R05647, EC 3.1.3.82). Catalysed by D-glycero-D-manno-heptose 1,7-bisphosphate phosphatase: gmhB (ACPFMA_00050).
